AAA027M14_SEED_model (celawson87/reverseEcology): Carotenoid biosynthesis
Organism: an organism or community that the file does not name
3 reactions and 1 gene.
The model file names no subsystems; reactions are grouped by the subsystem or pathway that their identifiers have in BiGG, VMH, KEGG or MetaCyc, so a group may be only a fragment of its pathway.

1. Geranylgeranyl-diphosphate:geranylgeranyl-diphosphate, EC 2.5.1.32
   2 Geranylgeranyl diphosphate → PPi + Prephytoene diphosphate  (cytosol_0)
   Genes: kb|g.261709.CDS.487

2. prephytoene diphosphate:geranylgeranyl-diphosphate, EC 2.5.1.32
   Prephytoene diphosphate → Phytoene + PPi  (cytosol_0)
   Genes: kb|g.261709.CDS.487

3. prephytoene diphosphate:geranylgeranyl-diphosphate, EC 2.5.1.32
   Prephytoene diphosphate → 15-cis-Phytoene + PPi  (cytosol_0)
   Genes: kb|g.261709.CDS.487